2-Acyl-sn-glycero-3-phosphoglycerol (N-C18:0) metabolism (SMP0688808)

Organism: Megasphaera elsdenii DSM 20460
Category: Metabolite Pathway / Metabolic
Propagated by homology from SMP0653541

Description:
The metabolism of 1-Acyl-sn-glycero-3-phosphoethanolamine compounds represents a tightly coordinated sequence of biosynthetic and degradative processes that connect lipid metabolism with central carbon pathways such as glycolysis. The pathway typically begins with the formation of glycerol 3-phosphate, generated through the NADPH-dependent reduction of dihydroxyacetone phosphate (DHAP) by glycerol-3-phosphate dehydrogenase, linking the lipid pathway to glycolytic intermediates. This glycerol 3-phosphate then serves as a foundational scaffold for phospholipid biosynthesis. In the first acylation step, glycerol-3-phosphate acyltransferase transfers an acyl group from a corresponding acyl-CoA (such as lauroyl-, myristoyl-, or palmitoyl-CoA) to the sn-1 position, producing a lysophosphatidic acid (LysoPA) species. A second acyl chain, typically unsaturated, is added at the sn-2 position by 1-acylglycerol-3-phosphate O-acyltransferase, forming a fully acylated phosphatidic acid (PA). This PA is then activated by CDP-diglyceride synthetase using cytidine triphosphate (CTP) to yield CDP-diacylglycerol (CDP-DG), a key intermediate in the biosynthesis of phospholipids. Through the action of phosphatidylserine synthase, L-serine is incorporated to form phosphatidylserine (PS), which is subsequently decarboxylated by phosphatidylserine decarboxylase to produce phosphatidylethanolamine (PE). This PE can then undergo N-acylation of its ethanolamine headgroup, catalyzed by phospholipase A1, which transfers an additional acyl group (often saturated) from an acyl-CoA to form 1-Acyl-sn-glycero-3-phosphoethanolamine (N-acyl-PE). At this point, the N-acyl-PE molecule may function as a membrane-associated signaling or structural lipid. However, it can also be routed back into central metabolism. Glycerophosphoryl diester phosphodiesterase hydrolyzes the compound to yield 1-acyl-sn-glycerol 3-phosphate, ethanolamine, and a proton. The liberated ethanolamine is further catabolized by ethanolamine ammonia-lyase, which converts it into acetaldehyde and ammonia. Acetaldehyde is then oxidized by acetaldehyde dehydrogenase in the presence of NAD⁺ and Coenzyme A to form acetyl-CoA, a core metabolic intermediate that feeds directly into the TCA cycle or glycolysis via the acetyl-CoA.